beta-Alanine metabolism in Roseburia hominis A2-183
Subsystem of KBase model GCF_000225345.1, a genome-scale metabolic model of Roseburia hominis A2-183. It holds 3 reactions and 3 genes.
The model file names no subsystems; reactions are grouped by the subsystem or pathway that their identifiers have in BiGG, VMH, KEGG or MetaCyc, so a group may be only a fragment of its pathway.

- 3-Hydroxypropanoyl-CoA <=> H2O + Acrylyl-CoA in the cytosol. 3-Hydroxypropionyl-CoA hydro-lyase (EC 4.2.1.116, 4.2.1.17), encoded by RHOM_RS09295. KEGG R03045.
- L-Aspartate + H+ => CO2 + beta-Alanine in the cytosol. L-aspartate 1-carboxy-lyase (beta-alanine-forming) (EC 4.1.1.11, 4.1.1.15), encoded by panD [RHOM_RS00055]. KEGG R00489.
- ATP + beta-Alanine + Pantoate => PPi + AMP + 2 H+ + PAN in the cytosol. (R)-Pantoate:beta-alanine ligase (AMP-forming) (EC 6.3.2.1), encoded by panC [RHOM_RS00050]. KEGG R02473.